One subsystem of SRR9206497.asm1 (Gibbons-Lab/2021_microbiome_course_data), a genome-scale metabolic model of an organism or community that the file does not name: 32 reactions and 9 genes.
The model file names no subsystems; reactions are grouped by the subsystem or pathway that their identifiers have in BiGG, VMH, KEGG or MetaCyc, so a group may be only a fragment of its pathway.

1. 3 hydroxyacyl CoA dehydratase  3 hydroxy  4Z  decenyl CoA
   3 Hydroxy 4Z decenoyl CoA <=> 2 trans 4 cis decadienoyl CoA + H2O  (cytosol)
   Genes: k141_36_84

2. Linoleoyl-CoA hydrolase (18:2(9Z,12Z)), EC 3.1.2.2
   H2O + Linoleic coenzyme A => CoA + H+ + Linoleic acid (all cis C18:2) n-6  (cytosol)

3. Fatty acid  CoA ligase  tetradecenoate, EC 6.2.1.3
   ATP + CoA + Tetradecenoate (n-C14:1) => AMP + Diphosphate + Tetradecenoyl-CoA (n-C14:1CoA)  (cytosol)
   Genes: k141_108_39 or k141_21_30 or k141_45_152 or k141_69_70

4. Fatty acid  CoA ligase  hexanoate
   ATP + CoA + Hexanoate (n-C6:0) => AMP + Hexanoyl-CoA (n-C6:0CoA) + Diphosphate  (cytosol)
   Genes: k141_45_152

5. Fatty acid  CoA ligase  heptanoate transport via vectoral Co A coupling
   ATP [cytosol] + CoA [cytosol] + H+ [periplasm] + Heptanoate [periplasm] => AMP [cytosol] + H+ [cytosol] + Heptanoyl-COA [cytosol] + Diphosphate [cytosol]
   Genes: k141_45_152 or k141_99_13

6. Acyl CoA dehydrogenase  heptanoyl CoA
   FAD + Heptanoyl-COA + 2 H+ <=> FADH2 + Hep 2 enoyl CoA  (cytosol)

7. Fatty acid CoA thioesterase  heptanoate
   H2O + Heptanoyl-COA => CoA + H+ + Heptanoate  (cytosol)

8. Acyl-CoA synthetase (7:0)
   ATP + CoA + Heptanoate => AMP + Heptanoyl-COA + Diphosphate  (cytosol)
   Genes: k141_45_152 or k141_69_70

9. Fatty acid  CoA ligase  Phenyl pentanoate transport via vectoral Co A coupling
   ATP [cytosol] + CoA [cytosol] + H+ [periplasm] + 5 phenylvaleric acid [periplasm] => AMP [cytosol] + H+ [cytosol] + Diphosphate [cytosol] + Phenyl Pentanoyl CoA Phe C50CoA [cytosol]
   Genes: k141_45_152 or k141_99_13

10. Acyl CoA dehydrogenase  Phenylpentanoyl CoA
   FAD + Phenyl Pentanoyl CoA Phe C50CoA + 2 H+ <=> FADH2 + Phenyl pent 2 enoyl CoA  (cytosol)

11. Fatty acid  CoA ligase  Phenyl hexanoate transport via vectoral Co A coupling
   ATP [cytosol] + CoA [cytosol] + H+ [periplasm] + 6 Phenylhexanoic acid [periplasm] => AMP [cytosol] + H+ [cytosol] + Phenyl Hexanoyl CoA Phe C160CoA [cytosol] + Diphosphate [cytosol]
   Genes: k141_45_152 or k141_99_13

12. Acyl CoA dehydrogenase  Phenylhexanoyl CoA
   FAD + Phenyl Hexanoyl CoA Phe C160CoA + 2 H+ <=> FADH2 + Phenyl hexa 2 enoyl CoA  (cytosol)

13. Fatty acid  CoA ligase  Phenyl heptanoate transport via vectoral Co A coupling
   ATP [cytosol] + CoA [cytosol] + H+ [periplasm] + 7 Phenylheptanoic acid [periplasm] => AMP [cytosol] + H+ [cytosol] + Phenyl Heptanoyl CoA Phe C70CoA [cytosol] + Diphosphate [cytosol]
   Genes: k141_45_152 or k141_99_13

14. Acyl CoA dehydrogenase  Phenylheptanoyl CoA
   FAD + Phenyl Heptanoyl CoA Phe C70CoA + 2 H+ <=> FADH2 + Phenyl hepta 2 enoyl CoA  (cytosol)

15. Fatty acid  CoA ligase  Phenyl octanoate transport via vectoral Co A coupling
   ATP [cytosol] + CoA [cytosol] + H+ [periplasm] + 8 Phenyloctanoic acid [periplasm] => AMP [cytosol] + H+ [cytosol] + Phenyl Octanoyl CoA Phe C80CoA [cytosol] + Diphosphate [cytosol]
   Genes: k141_45_152 or k141_99_13

16. Acyl CoA dehydrogenase  Phenyloctanoyl CoA
   FAD + Phenyl Octanoyl CoA Phe C80CoA + 2 H+ <=> FADH2 + Phenyl octa 2 enoyl CoA  (cytosol)

17. 3 hydroxyacyl CoA dehydrogenase  3 oxo  4Z  decenyl CoA
   3 Hydroxy 4Z decenoyl CoA + NAD+ => 3 oxo 4Z decenoyl CoA + H+ + NADH  (cytosol)

18. Palmitoyl Coenzyme A Hydrolase
   H2O + Vaccenyl coenzyme A => CoA + H+ + Vaccenic acid  (cytosol)

19. Malonyl-CoA Decarboxylase cytoplasmic, EC 4.1.1.9
   H+ + Malonyl CoA => Acetyl-CoA + CO2  (cytosol)
   Genes: k141_48_12

20. Fatty acid synthase  n C80   lumped reaction, EC 2.3.1.85
   Acetyl-CoA + 8 H+ + 3 Malonyl CoA + 6 NADPH => 3 CO2 + 4 CoA + 2 H2O + 6 NADP+ + Octanoate (n-C8:0)  (cytosol)
   Genes: k141_6_3

21. Fatty acid synthase  n C100, EC 2.3.1.85
   3 H+ + Malonyl CoA + 2 NADPH + Octanoate (n-C8:0) => CO2 + CoA + Decanoate (n-C10:0) + H2O + 2 NADP+  (cytosol)
   Genes: k141_6_3

22. Fatty acid synthase  n C120, EC 2.3.1.85
   Decanoate (n-C10:0) + 3 H+ + Malonyl CoA + 2 NADPH => CO2 + CoA + Dodecanoate (n-C12:0) + H2O + 2 NADP+  (cytosol)
   Genes: k141_6_3

23. Fatty acid synthase  n C140, EC 2.3.1.85
   Dodecanoate (n-C12:0) + 3 H+ + Malonyl CoA + 2 NADPH => CO2 + CoA + H2O + 2 NADP+ + Tetradecanoate (n-C14:0)  (cytosol)
   Genes: k141_59_20 or k141_6_3

24. Fatty acid synthase  n C160, EC 2.3.1.85
   3 H+ + Malonyl CoA + 2 NADPH + Tetradecanoate (n-C14:0) => CO2 + CoA + H2O + Hexadecanoate (n-C16:0) + 2 NADP+  (cytosol)
   Genes: k141_6_3

25. Fatty acid synthase  n C180, EC 2.3.1.85
   3 H+ + Hexadecanoate (n-C16:0) + Malonyl CoA + 2 NADPH => CO2 + CoA + H2O + 2 NADP+ + Octadecanoate (n-C18:0)  (cytosol)
   Genes: k141_6_3

26. Fatty acid synthase  n C181
   4 H+ + Hexadecanoate (n-C16:0) + Malonyl CoA + 3 NADPH + O2 => CO2 + CoA + 3 H2O + 3 NADP+ + Octadecenoate (n-C18:1)  (cytosol)
   Genes: k141_6_3

27. Fatty acid synthase  n C161
   4 H+ + Malonyl CoA + 3 NADPH + O2 + Tetradecanoate (n-C14:0) => CO2 + CoA + 3 H2O + Hexadecenoate (n-C16:1) + 3 NADP+  (cytosol)
   Genes: k141_6_3

28. Long-Chain-Fatty-Acid Coenzyme A Ligase
   ATP + CoA + Dodecanoate (n-C12:0) => AMP + Dodecanoyl-CoA (n-C12:0CoA) + Diphosphate  (cytosol)
   Genes: k141_108_39 or k141_21_30 or k141_45_152 or k141_69_70

29. Fatty acid CoA thioesterase  pentanoate
   H2O + Pentanoyl-CoA => CoA + H+ + Pentanoate  (cytosol)

30. Fatty acid  CoA ligase  pentanoate
   ATP + CoA + Pentanoate => AMP + Diphosphate + Pentanoyl-CoA  (cytosol)
   Genes: k141_45_152

31. Fatty acid CoA thioesterase  nonanoate
   H2O + Nonanoyl CoA => CoA + H+ + Nonanoate  (cytosol)

32. Fatty acid  CoA ligase  nonanoic acid
   ATP + CoA + Nonanoate => AMP + Nonanoyl CoA + Diphosphate  (cytosol)
   Genes: k141_45_152

Subsystem: Fatty Acid Metabolism